Alanine, aspartate and glutamate metabolism in an organism or community that the file does not name
Subsystem of W289_S348.asm1 (Gibbons-Lab/2023_cdiff_venturelli), a genome-scale metabolic model of an organism or community that the file does not name. It holds 7 reactions and 5 genes.
The model file names no subsystems; reactions are grouped by the subsystem or pathway that their identifiers have in BiGG, VMH, KEGG or MetaCyc, so a group may be only a fragment of its pathway.

1. 3-Aminopropanoate 2-oxoglutarate aminotransferase (3A2OA)
   2-Oxoglutarate + Beta-Alanine <=> L-Glutamate + Malonate semialdehyde  (cytosol)
   Genes: W289_S348_k141_42_90

2. MSADC
   H+ + Malonate semialdehyde <=> Acetaldehyde + CO2  (cytosol)

3. A4GA
   4-Aminobutanoate + Glyoxylate => Glycine + Succinic semialdehyde  (cytosol)
   Genes: W289_S348_k141_34_191

4. A4PA
   4-Aminobutanoate + Pyruvate => L-Alanine + Succinic semialdehyde  (cytosol)
   Genes: W289_S348_k141_34_191

5. Acetamidase (AMID_1), EC 3.5.1.4
   Acetamide + H2O => Acetate + Ammonium  (cytosol)
   Genes: W289_S348_k141_60_110

6. Aspartate 4-decarboxylase (ASP4DC), EC 4.1.1.12
   L-Aspartate + H+ => L-Alanine + CO2  (cytosol)
   Genes: W289_S348_k141_34_209

7. Serine-pyruvate aminotransferase (SPTc), EC 2.6.1.51
   Pyruvate + L-Serine => L-Alanine + Hydroxypyruvate  (cytosol)
   Genes: W289_S348_k141_69_41

Genes: W289_S348_k141_42_90, W289_S348_k141_34_191, W289_S348_k141_60_110, W289_S348_k141_34_209, W289_S348_k141_69_41